Pathway: Biosynthesis of nucleotide sugars - Oceaniradius stylonematis
KEGG pathway ost01250
Organism: Oceaniradius stylonematis (Prokaryotes > Bacteria > Alphaproteobacteria > Oceaniradius)
Derived from the reference map by orthology, which does not show that the pathway is active here.
Class: Pathway map

UDP-MurNAc biosynthesis, Fru-6P => UDP-MurNAc (module M00995, complete in this genome):
Step 1: D-Fructose 6-phosphate => D-Glucosamine 6-phosphate. L-Glutamine + D-Fructose 6-phosphate <=> L-Glutamate + D-Glucosamine 6-phosphate (R00768, EC 2.6.1.16). Catalysed by glutamine---fructose-6-phosphate transaminase (isomerizing): ABWH87_01630, ABWH87_04660.
Step 2: D-Glucosamine 6-phosphate => alpha-D-Glucosamine 1-phosphate. alpha-D-Glucosamine 1-phosphate <=> D-Glucosamine 6-phosphate (R02060, EC 5.4.2.10). Catalysed by phosphoglucosamine mutase: glmM (ABWH87_13570).
Step 3: alpha-D-Glucosamine 1-phosphate => N-Acetyl-alpha-D-glucosamine 1-phosphate. Acetyl-CoA + alpha-D-Glucosamine 1-phosphate <=> CoA + N-Acetyl-alpha-D-glucosamine 1-phosphate (R05332, EC 2.3.1.157). Catalysed by bifunctional UDP-N-acetylglucosamine pyrophosphorylase / glucosamine-1-phosphate N-acetyltransferase: glmU (ABWH87_08605).
Step 4: N-Acetyl-alpha-D-glucosamine 1-phosphate => UDP-N-acetyl-alpha-D-glucosamine. UTP + N-Acetyl-alpha-D-glucosamine 1-phosphate <=> Diphosphate + UDP-N-acetyl-alpha-D-glucosamine (R00416, EC 2.7.7.23). Catalysed by bifunctional UDP-N-acetylglucosamine pyrophosphorylase / glucosamine-1-phosphate N-acetyltransferase: glmU.
Step 5: UDP-N-acetyl-alpha-D-glucosamine => UDP-N-acetyl-3-(1-carboxyvinyl)-D-glucosamine. Phosphoenolpyruvate + UDP-N-acetyl-alpha-D-glucosamine <=> UDP-N-acetyl-3-(1-carboxyvinyl)-D-glucosamine + Orthophosphate (R00660, EC 2.5.1.7). Catalysed by UDP-N-acetylglucosamine 1-carboxyvinyltransferase: murA (ABWH87_04675), murA (ABWH87_12340).
Step 6: UDP-N-acetyl-3-(1-carboxyvinyl)-D-glucosamine => UDP-N-acetylmuramate. UDP-N-acetylmuramate + NAD+ <=> UDP-N-acetyl-3-(1-carboxyvinyl)-D-glucosamine + NADH + H+ (R03191, EC 1.3.1.98). Catalysed by UDP-N-acetylmuramate dehydrogenase: murB (ABWH87_12230). Alternatively: UDP-N-acetylmuramate + NADP+ <=> UDP-N-acetyl-3-(1-carboxyvinyl)-D-glucosamine + NADPH + H+ (R03192, EC 1.3.1.98). Catalysed by UDP-N-acetylmuramate dehydrogenase: murB.

UDP-Glc biosynthesis, Glc => UDP-Glc (module M00549, complete in this genome):
Step 1: alpha-D-Glucose => alpha-D-Glucose 6-phosphate. ATP + alpha-D-Glucose <=> ADP + alpha-D-Glucose 6-phosphate (R01786, EC 2.7.1.2). Catalysed by glucokinase: ABWH87_18050.
Step 2: alpha-D-Glucose 6-phosphate => D-Glucose 1-phosphate. D-Glucose 1-phosphate <=> alpha-D-Glucose 6-phosphate (R00959, EC 5.4.2.2). Catalysed by phosphomannomutase / phosphoglucomutase: ABWH87_04155.
Step 3: D-Glucose 1-phosphate => UDP-glucose. UTP + D-Glucose 1-phosphate <=> Diphosphate + UDP-glucose (R00289, EC 2.7.7.9). Catalysed by UTP--glucose-1-phosphate uridylyltransferase: ABWH87_14505.

CMP-KDO biosynthesis, ribulose-5P => CMP-KDO (module M00063, partly present):
Step 1: D-Ribulose 5-phosphate => D-Arabinose 5-phosphate. D-Arabinose 5-phosphate <=> D-Ribulose 5-phosphate (R01530, EC 5.3.1.13). Catalysed by arabinose-5-phosphate isomerase: ABWH87_14130.
Step 2: D-Arabinose 5-phosphate => 3-Deoxy-D-manno-octulosonate 8-phosphate. 3-Deoxy-D-manno-octulosonate 8-phosphate + Orthophosphate <=> Phosphoenolpyruvate + D-Arabinose 5-phosphate + H2O (R03254, EC 2.5.1.55). Catalysed by 2-dehydro-3-deoxyphosphooctonate aldolase (KDO 8-P synthase): kdsA (ABWH87_08865).
Step 3: 3-Deoxy-D-manno-octulosonate 8-phosphate => 3-Deoxy-D-manno-octulosonate. Reaction R03350. No gene is listed for this step.
Step 4: 3-Deoxy-D-manno-octulosonate => CMP-3-deoxy-D-manno-octulosonate. CTP + 3-Deoxy-D-manno-octulosonate <=> Diphosphate + CMP-3-deoxy-D-manno-octulosonate (R03351, EC 2.7.7.38). Catalysed by 3-deoxy-manno-octulosonate cytidylyltransferase (CMP-KDO synthetase): ABWH87_02420.

UDP-MurNAc biosynthesis, anhMurNAc => UDP-MurNAc (module M00996, partly present):
Step 1: 1,6-Anhydro-N-acetyl-beta-muramate => N-Acetylmuramic acid 6-phosphate. ATP + 1,6-Anhydro-N-acetyl-beta-muramate + H2O <=> ADP + N-Acetylmuramic acid 6-phosphate (R12755, EC 2.7.1.170). Catalysed by anhydro-N-acetylmuramic acid kinase: ABWH87_04625.
Step 2: N-Acetylmuramic acid 6-phosphate => N-Acetylmuramate. Reaction R11785. No gene is listed for this step.
Step 3: N-Acetylmuramate => N-Acetylmuramic acid alpha-1-phosphate. N-Acetylmuramate + ATP <=> N-Acetylmuramic acid alpha-1-phosphate + ADP (R11024, EC 2.7.1.221). Catalysed by N-acetylmuramate 1-kinase: tsaE (ABWH87_00085).
Step 4: N-Acetylmuramic acid alpha-1-phosphate => UDP-N-acetylmuramate. N-Acetylmuramic acid alpha-1-phosphate + UTP <=> UDP-N-acetylmuramate + Diphosphate (R11025, EC 2.7.7.99). Catalysed by N-acetyl-alpha-D-muramate 1-phosphate uridylyltransferase: ABWH87_00080.

dTDP-D-Fuc4NAc biosynthesis, Glc-1P => dTDP-D-Fuc4NAc (module M01025, partly present):
Step 1: D-Glucose 1-phosphate => dTDP-glucose. dTTP + D-Glucose 1-phosphate <=> Diphosphate + dTDP-glucose (R02328, EC 2.7.7.24). Catalysed by glucose-1-phosphate thymidylyltransferase: rfbA (ABWH87_07000).
Step 2: dTDP-glucose => dTDP-4-oxo-6-deoxy-D-glucose. Reaction R06513. No gene is listed for this step.
Step 3: dTDP-4-oxo-6-deoxy-D-glucose => dTDP-4-amino-4,6-dideoxy-D-galactose. dTDP-4-amino-4,6-dideoxy-D-galactose + 2-Oxoglutarate <=> dTDP-4-oxo-6-deoxy-D-glucose + L-Glutamate (R04438, EC 2.6.1.59). Catalysed by dTDP-4-amino-4,6-dideoxygalactose transaminase: rffA (ABWH87_07005).
Step 4: dTDP-4-amino-4,6-dideoxy-D-galactose => dTDP-4-acetamido-4,6-dideoxy-alpha-D-galactose. Reaction R10142. No gene is listed for this step.

Further reactions:
UDP-N-acetyl-alpha-D-glucosamine => UDP-N-acetyl-2-amino-2-deoxy-D-glucuronate. UDP-N-acetyl-alpha-D-glucosamine + 2 NAD+ + H2O <=> UDP-N-acetyl-2-amino-2-deoxy-D-glucuronate + 2 NADH + 2 H+ (R00421, EC 1.1.1.136). Catalysed by UDP-N-acetyl-D-glucosamine dehydrogenase: ABWH87_06900.
UDP-2-acetamido-2-deoxy-alpha-D-ribo-hex-3-uluronate => UDP-2-acetamido-3-amino-2,3-dideoxy-alpha-D-glucuronate. UDP-2-acetamido-2-deoxy-alpha-D-ribo-hex-3-uluronate + L-Glutamate <=> UDP-2-acetamido-3-amino-2,3-dideoxy-alpha-D-glucuronate + 2-Oxoglutarate (R10141, EC 2.6.1.98). Catalysed by UDP-2-acetamido-2-deoxy-ribo-hexuluronate aminotransferase: ABWH87_12840.
D-Mannose 6-phosphate <=> D-Mannose 1-phosphate (R01818, EC 5.4.2.8). Catalysed by phosphomannomutase / phosphoglucomutase: ABWH87_04155.
UDP-glucose <=> UDP-alpha-D-galactose (R00291, EC 5.1.3.2). Catalysed by UDP-glucose 4-epimerase: galE (ABWH87_14500).
alpha-D-Glucose 6-phosphate <=> D-Fructose 6-phosphate (R13199, EC 5.3.1.9). Catalysed by glucose-6-phosphate isomerase: pgi (ABWH87_02575).
UDP-glucose => UDP-6-sulfoquinovose. UDP-glucose + Sulfite <=> UDP-6-sulfoquinovose + H2O (R05775, EC 3.13.1.1). Catalysed by UDP-sulfoquinovose synthase: ABWH87_16675.
N-Acetyl-D-glucosamine => N-Acetyl-alpha-D-glucosamine 1-phosphate. N-Acetyl-D-glucosamine + ATP <=> N-Acetyl-alpha-D-glucosamine 1-phosphate + ADP (R08968, EC 2.7.1.162, 2.7.1.-). Catalysed by N-acetylmuramate 1-kinase: tsaE.
D-Fructose => D-Fructose 6-phosphate. ATP + D-Fructose <=> ADP + D-Fructose 6-phosphate (R00760, EC 2.7.1.4). Catalysed by fructokinase: ABWH87_17705.

Modules complete in this genome:
UDP-Glc biosynthesis, Glc => UDP-Glc (M00549)
UDP-GlcNAc biosynthesis, prokaryotes, Fru-6P => UDP-GlcNAc (M00909)
UDP-MurNAc biosynthesis, Fru-6P => UDP-MurNAc (M00995)
